Degradation of aromatic compounds - Pseudomonas oryzihabitans USDA-ARS-USMARC-56511
KEGG pathway por01220
Organism: Pseudomonas oryzihabitans USDA-ARS-USMARC-56511 (Prokaryotes > Bacteria > other Gammaproteobacteria > Pseudomonas)
Genes are placed on KEGG's reference pathway by orthology. The organism may not use every step.
Class: Pathway map

## Reactions
* 2-Hydroxymuconate <=> gamma-Oxalocrotonate (R03966, EC 5.3.2.6). Catalysed by 4-oxalocrotonate tautomerase: APT59_09395, APT59_10130.
* 2-Hydroxy-5-methyl-cis,cis-muconate <=> 2-Oxo-5-methyl-cis-muconate (R05389, EC 5.3.2.6). Catalysed by 4-oxalocrotonate tautomerase: APT59_09395, APT59_10130.
* 2-Oxo-2,3-dihydrofuran-5-acetate => 3-Oxoadipate. 2-Oxo-2,3-dihydrofuran-5-acetate + H2O <=> 3-Oxoadipate (R02991, EC 3.1.1.24). Catalysed by 3-oxoadipate enol-lactonase: APT59_19250.
* 3,4-Dihydroxybenzoate => 3-Carboxy-cis,cis-muconate. 3,4-Dihydroxybenzoate + Oxygen <=> 3-Carboxy-cis,cis-muconate (R01631, EC 1.13.11.3). Catalysed by protocatechuate 3,4-dioxygenase, alpha subunit: APT59_02480; protocatechuate 3,4-dioxygenase, beta subunit: APT59_02475.
* 3-Carboxy-cis,cis-muconate => 2-Carboxy-2,5-dihydro-5-oxofuran-2-acetate. 2-Carboxy-2,5-dihydro-5-oxofuran-2-acetate <=> 3-Carboxy-cis,cis-muconate (R03307, EC 5.5.1.2). Catalysed by 3-carboxy-cis,cis-muconate cycloisomerase: APT59_19255.
* 2-Carboxy-2,5-dihydro-5-oxofuran-2-acetate => 2-Oxo-2,3-dihydrofuran-5-acetate. 2-Carboxy-2,5-dihydro-5-oxofuran-2-acetate <=> 2-Oxo-2,3-dihydrofuran-5-acetate + CO2 (R03470, EC 4.1.1.44). Catalysed by 4-carboxymuconolactone decarboxylase: APT59_12345, APT59_18425, APT59_19245.
* 4-Hydroxybenzoate => 3,4-Dihydroxybenzoate. 4-Hydroxybenzoate + Oxygen + NADPH + H+ <=> 3,4-Dihydroxybenzoate + NADP+ + H2O (R01298, EC 1.14.13.2). Catalysed by p-hydroxybenzoate 3-monooxygenase: APT59_10895.
* Phenol => 4-Hydroxybenzoate. 4-Hydroxybenzoate <=> Phenol + CO2 (R01238, EC 4.1.1.61). Catalysed by flavin prenyltransferase: APT59_19750.
* epsilon-Caprolactone => 6-Hydroxyhexanoic acid. epsilon-Caprolactone + H2O <=> 6-Hydroxyhexanoic acid (R03751, EC 3.1.1.17). Catalysed by gluconolactonase: APT59_01065, APT59_05610, APT59_07775, APT59_12360, APT59_14450.
* 1-Hydroxymethylnaphthalene => 1-Naphthaldehyde. 1-Hydroxymethylnaphthalene + NAD+ <=> 1-Naphthaldehyde + NADH + H+ (R06917, EC 1.1.1.1). Catalysed by alcohol dehydrogenase: APT59_18550; S-(hydroxymethyl)glutathione dehydrogenase / alcohol dehydrogenase: APT59_06240; alcohol dehydrogenase, propanol-preferring: APT59_18550, APT59_19780.
* (2-Naphthyl)methanol => 2-Naphthaldehyde. (2-Naphthyl)methanol + NAD+ <=> 2-Naphthaldehyde + NADH + H+ (R06927, EC 1.1.1.1). Catalysed by alcohol dehydrogenase: APT59_18550; S-(hydroxymethyl)glutathione dehydrogenase / alcohol dehydrogenase: APT59_06240; alcohol dehydrogenase, propanol-preferring: APT59_18550, APT59_19780.
